Biosynthesis of type II polyketide products in Bacteroides thetaiotaomicron (strain ATCC 29148 / DSM 2079 / NCTC 10582 / E50 / VPI-5482)
Subsystem of Path2Models BMID000000141726, a genome-scale metabolic model of Bacteroides thetaiotaomicron (strain ATCC 29148 / DSM 2079 / NCTC 10582 / E50 / VPI-5482). It holds 1 reaction and 1 gene.
The model assigns no subsystems; reactions are grouped by the KEGG pathway of their KEGG reaction, so a group may be only a fragment of its pathway. Arrows are two-way because the pipeline did not curate directions.

1. FMNH2:NAD+ oxidoreductase (MNXR55427_i), EC 1.5.1.-, 1.5.1.29, 1.5.1.39, 1.5.1.41, 1.5.1.42
   2 H(+) + NADH(2-) + flavin mononucleotide <-> FMNH2 + NAD(+)  (intracellular)
   Genes: MetaCyc_GJXV_2107_MONOMER